Vitamin A metabolism in Bifidobacterium longum subsp longum 2 2B
Subsystem of AGORA2 Bifidobacterium longum subsp longum 2 2B, a genome-scale metabolic model of Bifidobacterium longum subsp longum 2 2B, version 2.01. It holds 4 reactions and 7 genes.

- NAD+ + All-trans-Retinol <=> H+ + NADH + All-trans-Retinal in the cytosol. Retinol Dehydrogenase (All-Trans) (EC 1.1.1.1, 1.1.1.105), encoded by WP_007057609.1 or HMPREF1315_RS01895 or WP_007052607.1 or HMPREF1315_RS04930.
- All-trans-Retinol <=> 11-cis-retinol in the cytosol. Retinol Isomerase (11-Cis) (EC 5.2.1.7), encoded by WP_007052784.1.
- Palmitoyl-CoA (n-C16:0CoA) + 11-cis-retinol <=> 11-Cis-Retinyl-Palmitate + CoA in the cytosol. Long-Chain-Alcohol O-Fatty-Acyltransferase (EC 2.3.1.75, 2.3.1.76, 2.3.1.135), encoded by HMPREF1315_RS09555 or WP_007052029.1.
- Acyl coenzyme A + All-trans-Retinol <=> Retinyl Ester + CoA + H+ in the cytosol. Acyl-CoA:retinol O-acyltransferase, encoded by HMPREF1315_RS09555 or WP_007052029.1.

Genes: HMPREF1315_RS09555, WP_007052029.1, WP_007057609.1, HMPREF1315_RS01895, WP_007052607.1, HMPREF1315_RS04930, WP_007052784.1